TBepi3256 (celawson87/reverseEcology): Thiamine metabolism
Organism: an organism or community that the file does not name
5 reactions and 4 genes.
The model file names no subsystems; reactions are grouped by the subsystem or pathway that their identifiers have in BiGG, VMH, KEGG or MetaCyc, so a group may be only a fragment of its pathway.

- Pyruvate + H+ + Glyceraldehyde3-phosphate → CO2 + 1-deoxy-D-xylulose5-phosphate in the cytosol. 1-Deoxy-D-xylulose-5-phosphate pyruvate-lyase (carboxylating) (EC 2.2.1.7), encoded by TBepi3256_CDS_1510.
- O2 + Glycine ⇌ H2O2 + H+ + Iminoglycine in the cytosol. glycine oxidase (EC 1.4.3.19), encoded by TBepi3256_CDS_1465.
- ATP + Toxopyrimidine ⇌ ADP + 4-Amino-5-phosphomethyl-2-methylpyrimidine in the cytosol. ATP:4-amino-5-hydroxymethyl-2-methylpyrimidine 5-phosphotransferase (EC 2.7.1.49), encoded by TBepi3256_CDS_597.
- ATP + 4-Amino-5-phosphomethyl-2-methylpyrimidine ⇌ ADP + 4-Amino-2-methyl-5-diphosphomethylpyrimidine in the cytosol. ATP:4-amino-2-methyl-5-phosphomethylpyrimidine phosphotransferase (EC 2.7.4.7), encoded by TBepi3256_CDS_597.
- ATP + Thiamine phosphate ⇌ ADP + TPP in the cytosol. ATP:thiamin-phosphate phosphotransferase (EC 2.7.4.16), encoded by TBepi3256_CDS_160.

Genes: TBepi3256_CDS_1510, TBepi3256_CDS_1465, TBepi3256_CDS_597, TBepi3256_CDS_160